# Cardiolipin Biosynthesis CL(i-13:0/i-15:0/i-13:0/i-24:0) (SMP0058006, PW058931)

Organism: Homo sapiens
Category: Metabolite Pathway / Disease

## Reactions and transport
1. NADH + Dihydroxyacetone phosphate + Hydrogen Ion => NAD + Glycerol 3-phosphate; catalysed by Glycerol-3-phosphate dehydrogenase [NAD(+)], cytoplasmic (GPD1)
2. Isotridecanoyl-CoA + Glycerol 3-phosphate => Coenzyme A + LPA(i-13:0/0:0); catalysed by Glycerol-3-phosphate acyltransferase 1, mitochondrial (GPAM)
3. LPA(i-13:0/0:0) + Isopentadecanoyl-CoA => Coenzyme A + PA(i-13:0/i-15:0); catalysed by 1-acyl-sn-glycerol-3-phosphate acyltransferase epsilon (AGPAT5)
4. PA(i-13:0/i-15:0) + Cytidine triphosphate => CDP-DG(i-13:0/i-15:0) + Pyrophosphate; catalysed by Phosphatidate cytidylyltransferase 2 (CDS2); EC 2.7.7.41
5. CDP-DG(i-13:0/i-15:0) + Glycerol 3-phosphate => Cytidine monophosphate + PGP(i-13:0/i-15:0); catalysed by CDP-diacylglycerol--glycerol-3-phosphate 3-phosphatidyltransferase, mitochondrial (PGS1); EC 2.7.8.5
6. Water + PGP(i-13:0/i-15:0) => PG(i-13:0/i-15:0) + Phosphate; catalysed by Phosphatidylglycerophosphatase and protein-tyrosine phosphatase 1 (PTPMT1)
7. PG(i-13:0/i-15:0) + CDP-DG(i-13:0/i-24:0) => Cytidine monophosphate + CL(i-13:0/i-15:0/i-13:0/i-24:0); catalysed by Cardiolipin synthase (CRLS1)

## Linked pathways
Glycolysis via Dihydroxyacetone phosphate

## Proteins
Phosphatidate cytidylyltransferase 2 (CDS2, O95674); Cardiolipin synthase (CRLS1, Q9UJA2); CDP-diacylglycerol--glycerol-3-phosphate 3-phosphatidyltransferase, mitochondrial (PGS1, Q32NB8); Glycerol-3-phosphate acyltransferase 1, mitochondrial (GPAM, Q9HCL2); Glycerol-3-phosphate dehydrogenase [NAD(+)], cytoplasmic (GPD1, P21695); Phosphatidylglycerophosphatase and protein-tyrosine phosphatase 1 (PTPMT1, Q8WUK0); 1-acyl-sn-glycerol-3-phosphate acyltransferase epsilon (AGPAT5, Q9NUQ2)

## Metabolites
CDP-DG(i-13:0/i-15:0); CDP-DG(i-13:0/i-24:0); CL(i-13:0/i-15:0/i-13:0/i-24:0); Coenzyme A; Cytidine monophosphate; Cytidine triphosphate; Dihydroxyacetone phosphate; Glycerol 3-phosphate; Hydrogen Ion; Isopentadecanoyl-CoA; Isotridecanoyl-CoA; LPA(i-13:0/0:0); NAD; NADH; PA(i-13:0/i-15:0); PG(i-13:0/i-15:0); PGP(i-13:0/i-15:0); Phosphate; Pyrophosphate; Water

## Description
Cardiolipin (CL) is an important component of the inner mitochondrial membrane where it constitutes about 20% of the total lipid composition. It is essential for the optimal function of numerous enzymes that are involved in mitochondrial energy metabolism. (Wikipedia) Cardiolipin biosynthesis occurs mainly in the mitochondria, but there also exists an alternative synthesis route for CDP-diacylglycerol that takes place in the endoplasmic reticulum. This second route may supplement this pathway. All membrane-localized enzymes are coloured dark green in the image. First, dihydroxyacetone phosphate (or glycerone phosphate) from glycolysis is used by the cytosolic enzyme glycerol-3-phosphate dehydrogenase [NAD(+)] to synthesize sn-glycerol 3-phosphate. Second, the mitochondrial outer membrane enzyme glycerol-3-phosphate acyltransferase esterifies an acyl-group to the sn-1 position of sn-glycerol 3-phosphate to form 1-acyl-sn-glycerol 3-phosphate (lysophosphatidic acid or LPA). Third, the enzyme 1-acyl-sn-glycerol-3-phosphate acyltransferase converts LPA into phosphatidic acid (PA or 1,2-diacyl-sn-glycerol 3-phosphate) by esterifying an acyl-group to the sn-2 position of the glycerol backbone. PA is then transferred to the inner mitochondrial membrane to continue cardiolipin synthesis. Fourth, magnesium-dependent phosphatidate cytidylyltransferase catalyzes the conversion of PA into CDP-diacylglycerol. Fifth, CDP-diacylglycerol--glycerol-3-phosphate 3-phosphatidyltransferase synthesizes phosphatidylglycerophosphate (PGP). Sixth, phosphatidylglycerophosphatase and protein-tyrosine phosphatase dephosphorylates PGP to form phosphatidylglycerol (PG). Last, cardiolipin synthase catalyzes the synthesis of cardiolipin by transferring a phosphatidyl group from a second CDP-diacylglycerol to PG. It requires a divalent metal cation cofactor. Newly synthesized cardiolipins undergo remodeling, a process carried out by the enzyme tafazzin. A mutated tafazzin gene disrupts this post-synthetic remodeling and causes Barth syndrome (BTHS), an X-linked human disease (PMID: 16973164). BTHS patients seem to lack acyl specificity and consequently, many potential cardiolipin species can exist (PMID: 16226238).

## References
PMID 16678169, PMID 21173190, PMID 22409430, PMID 18238778, PMID 16460752, PMID 24549054, PMID 7772607, PMID 14702039, PMID 17974005